One subsystem of 1697781.0 (lanl/friendlyNets), a genome-scale metabolic model of Clostridia bacterium UC5.1-2E3: 8 reactions and 13 genes.
The model file names no subsystems; reactions are grouped by the subsystem or pathway that their identifiers have in BiGG, VMH, KEGG or MetaCyc, so a group may be only a fragment of its pathway.

1. oxaloacetate carboxy-lyase (pyruvate-forming), EC 1.1.1.38, 1.1.1.40, 4.1.1.112
   Oxaloacetate + H+ -> CO2 + Pyruvate  (cytosol)
   Genes: MCX7923285.1 or MCX7923469.1 or MCX7923286.1

2. ATP:pyruvate,water phosphotransferase, EC 2.7.9.2
   H2O + ATP + Pyruvate -> Phosphate + AMP + Phosphoenolpyruvate + 3 H+  (cytosol)
   Genes: MCX7921851.1 or MCX7921457.1

3. ATP:pyruvate,phosphate phosphotransferase, EC 2.7.9.1
   ATP + Phosphate + Pyruvate -> PPi + AMP + Phosphoenolpyruvate + 2 H+  (cytosol)
   Genes: MCX7922332.1

4. (R)-Lactaldehyde:NAD+ oxidoreductase, EC 1.1.1.21, 1.1.1.78, 1.1.1.79
   D-Lactaldehyde + NAD <-> NADH + H+ + 2-Oxopropanal  (cytosol)
   Genes: MCX7920481.1 or MCX7920481.1

5. Acetyl phosphate phosphohydrolase, EC 3.6.1.7
   H2O + Acetylphosphate -> Phosphate + Acetate + H+  (cytosol)
   Genes: MCX7923885.1

6. (S)-Malate:NADP+ oxidoreductase(oxaloacetate-decarboxylating), EC 1.1.1.40
   NADP + L-Malate -> NADPH + CO2 + Pyruvate  (cytosol)
   Genes: MCX7920794.1

7. (R)-S-Lactoylglutathione hydrolase, EC 3.1.2.6
   (R)-S-Lactoylglutathione + H2O -> D-Lactate + GSH + H+  (cytosol)
   Genes: MCX7923202.1

8. Acetyl-CoA:formate C-acetyltransferase, EC 2.3.1.54
   Acetyl-CoA + Formate -> CoA + Pyruvate  (cytosol)
   Genes: MCX7920589.1 or MCX7922163.1 or MCX7921519.1

Genes: MCX7921851.1, MCX7921457.1, MCX7923285.1, MCX7923469.1, MCX7923286.1, MCX7920481.1, MCX7922332.1, MCX7923885.1, MCX7920794.1, MCX7923202.1, MCX7920589.1, MCX7922163.1, MCX7921519.1

Subsystem: Pyruvate metabolism